Cardiolipin Biosynthesis CL(22:6(4Z,7Z,10Z,13Z,16Z,19Z)/18:2(9Z,12Z)/18:4(6Z,9Z,12Z,15Z)/20:2(11Z,14Z)) (SMP0325729)

Organism: Mus musculus
Category: Metabolite Pathway / Metabolic

Summary
Cardiolipin (CL) is an important component of the inner mitochondrial membrane where it constitutes about 20% of the total lipid composition. It is essential for the optimal function of numerous enzymes that are involved in mitochondrial energy metabolism (Wikipedia). Cardiolipin biosynthesis occurs mainly in the mitochondria, but there also exists an alternative synthesis route for CDP-diacylglycerol that takes place in the endoplasmic reticulum. This second route may supplement this pathway. All membrane-localized enzymes are coloured dark green in the image. First, dihydroxyacetone phosphate (or glycerone phosphate) from glycolysis is used by the cytosolic enzyme glycerol-3-phosphate dehydrogenase [NAD(+)] to synthesize sn-glycerol 3-phosphate. Second, the mitochondrial outer membrane enzyme glycerol-3-phosphate acyltransferase esterifies an acyl-group to the sn-1 position of sn-glycerol 3-phosphate to form 1-acyl-sn-glycerol 3-phosphate (lysophosphatidic acid or LPA). Third, the enzyme 1-acyl-sn-glycerol-3-phosphate acyltransferase converts LPA into phosphatidic acid (PA or 1,2-diacyl-sn-glycerol 3-phosphate) by esterifying an acyl-group to the sn-2 position of the glycerol backbone. PA is then transferred to the inner mitochondrial membrane to continue cardiolipin synthesis. Fourth, magnesium-dependent phosphatidate cytidylyltransferase catalyzes the conversion of PA into CDP-diacylglycerol. Fifth, CDP-diacylglycerol--glycerol-3-phosphate 3-phosphatidyltransferase synthesizes phosphatidylglycerophosphate (PGP). Sixth, phosphatidylglycerophosphatase and protein-tyrosine phosphatase dephosphorylates PGP to form phosphatidylglycerol (PG). Last, cardiolipin synthase catalyzes the synthesis of cardiolipin by transferring a phosphatidyl group from a second CDP-diacylglycerol to PG. It requires a divalent metal cation cofactor.

Reactions among these elements
1. Dihydroxyacetone phosphate + NADH => Glycerol 3-phosphate + NAD; catalysed by Glycerol-3-phosphate dehydrogenase [NAD(+)], cytoplasmic (Gpd1)
2. Docosahexaenoyl-CoA + Glycerol 3-phosphate => Coenzyme A + LysoPA(22:6(4Z,7Z,10Z,13Z,16Z,19Z)/0:0); catalysed by Glycerol-3-phosphate acyltransferase (Gpam)
3. LysoPA(22:6(4Z,7Z,10Z,13Z,16Z,19Z)/0:0) + Linoleoyl-CoA => PA(22:6(4Z,7Z,10Z,13Z,16Z,19Z)/18:2(9Z,12Z)) + Coenzyme A; catalysed by 1-Acyl-sn-glycerol-3-phosphate acyltransferase epsilon (Agpat5)
4. Cytidine triphosphate + PA(22:6(4Z,7Z,10Z,13Z,16Z,19Z)/18:2(9Z,12Z)) => Pyrophosphate + CDP-DG(22:6(4Z,7Z,10Z,13Z,16Z,19Z)/18:2(9Z,12Z)); catalysed by Phosphatidate cytidylyltransferase 2 (Cds2)
5. CDP-DG(22:6(4Z,7Z,10Z,13Z,16Z,19Z)/18:2(9Z,12Z)) + Glycerol 3-phosphate => PGP(22:6(4Z,7Z,10Z,13Z,16Z,19Z)/18:2(9Z,12Z)) + Cytidine monophosphate; catalysed by CDP-diacylglycerol--glycerol-3-phosphate 3-phosphatidyltransferase, mitochondrial (Pgs1)

Proteins
Glycerol-3-phosphate dehydrogenase [NAD(+)], cytoplasmic (Gpd1, P13707); Glycerol-3-phosphate dehydrogenase [NAD(+)], cytoplasmic (Gpd1, Q5DTS5); 1-Acyl-sn-glycerol-3-phosphate acyltransferase epsilon (Agpat5, Q9D1E8); 1-acyl-sn-glycerol-3-phosphate acyltransferase epsilon (Agpat5, Q8CGN6); Phosphatidate cytidylyltransferase 2 (Cds2, Q99L43); Phosphatidate cytidylyltransferase 2 (Cds2, Q6NSU1); CDP-diacylglycerol--glycerol-3-phosphate 3-phosphatidyltransferase, mitochondrial (Pgs1, Q8BHF7); CDP-diacylglycerol--glycerol-3-phosphate 3-phosphatidyltransferase, mitochondrial (Pgs1, Q8R4R7); Phosphatidylglycerophosphatase and protein-tyrosine phosphatase 1 (Ptpmt1, Q66GT5); Phosphatidylglycerophosphatase and protein-tyrosine phosphatase 1 (Ptpmt1, Q9D622); Glycerol-3-phosphate acyltransferase; Cardiolipin synthase

Genes in the diagram
Gpam, Crls1

Metabolites
CDP-DG(22:6(4Z,7Z,10Z,13Z,16Z,19Z)/18:2(9Z,12Z)); Coenzyme A; Cytidine monophosphate; Cytidine triphosphate; Dihydroxyacetone phosphate; Docosahexaenoyl-CoA; Glycerol 3-phosphate; Hydrogen Ion; Linoleoyl-CoA; LysoPA(22:6(4Z,7Z,10Z,13Z,16Z,19Z)/0:0); NAD; NADH; PA(22:6(4Z,7Z,10Z,13Z,16Z,19Z)/18:2(9Z,12Z)); PG(16:0/16:0); PGP(22:6(4Z,7Z,10Z,13Z,16Z,19Z)/18:2(9Z,12Z)); Phosphate; Pyrophosphate; Water

References
PMID 3027100, PMID 3755721, PMID 3015943, PMID 1721057, PMID 16682971, PMID 16141072